A KEGG organism pathway
Organism: Achromobacter sp. HNDS-1 (Prokaryotes > Bacteria > Betaproteobacteria > Achromobacter)
Projected from a reference pathway through KEGG orthologs, so not all of it need apply to this organism.
Only part of this genome's gene assignments is listed here.

Reactions:
* 3-Hydroxy-3-(4-methylpent-3-en-1-yl)glutaryl-CoA => 7-Methyl-3-oxo-6-octenoyl-CoA. 3-Hydroxy-3-(4-methylpent-3-en-1-yl)glutaryl-CoA <=> 7-Methyl-3-oxo-6-octenoyl-CoA + Acetate (R08090, EC 4.1.3.4). Catalysed by hydroxymethylglutaryl-CoA lyase: ABFG95_08545.
* (2E)-5-Methylhexa-2,4-dienoyl-CoA => 3-Hydroxy-5-methylhex-4-enoyl-CoA. (2E)-5-Methylhexa-2,4-dienoyl-CoA + H2O <=> 3-Hydroxy-5-methylhex-4-enoyl-CoA (R08093, EC 4.2.1.17). Catalysed by enoyl-CoA hydratase: ABFG95_16735.
* cis-2-Methyl-5-isopropylhexa-2,5-dienoyl-CoA => 3-Hydroxy-2,6-dimethyl-5-methylene-heptanoyl-CoA. cis-2-Methyl-5-isopropylhexa-2,5-dienoyl-CoA + H2O <=> 3-Hydroxy-2,6-dimethyl-5-methylene-heptanoyl-CoA (R06411, EC 4.2.1.17). Catalysed by enoyl-CoA hydratase: ABFG95_16735.
* trans-2-Methyl-5-isopropylhexa-2,5-dienoyl-CoA => 3-Hydroxy-2,6-dimethyl-5-methylene-heptanoyl-CoA. trans-2-Methyl-5-isopropylhexa-2,5-dienoyl-CoA + H2O <=> 3-Hydroxy-2,6-dimethyl-5-methylene-heptanoyl-CoA (R06412, EC 4.2.1.17). Catalysed by enoyl-CoA hydratase: ABFG95_16735.

Name of this pathway: Pinene, camphor and geraniol degradation - Achromobacter sp. HNDS-1
KEGG pathway achh00907
Class: Metabolism > Metabolism of terpenoids and polyketides
